A KEGG organism pathway
Organism: Xanthomonas campestris pv. campestris 8004 (Prokaryotes > Bacteria > other Gammaproteobacteria > Xanthomonas)
Projected from a reference pathway through KEGG orthologs, so not all of it need apply to this organism.

## Reactions
* 2,3-Dihydroxybenzoate => Enterochelin. 6 ATP + 3 2,3-Dihydroxybenzoate + 3 L-Serine <=> Enterochelin + 6 AMP + 6 Diphosphate (R07644, EC 6.3.2.14). Catalysed by L-serine---[L-seryl-carrier protein] ligase: XC_3952.

## Other genes on the map
* XC_2637: hydroxylase [K04793]

This pathway is Biosynthesis of siderophore group nonribosomal peptides - Xanthomonas campestris pv. campestris 8004.
KEGG pathway xcb01053
Class: Metabolism > Metabolism of terpenoids and polyketides
